One subsystem of Oscillatoria-nigro-viridis (paromita98/RECONSTRUCTION-OF-GENOME-SCALE-METABOLIC-MODEL), a genome-scale metabolic model of an organism or community that the file does not name: 11 reactions and 4 genes.

reaction | equation | compartment | EC | gene rule | PMID
4-hydroxybenzaldehyde:NAD+ oxidoreductase | H2O + NAD + p-Hydroxybenzaldehyde ⇌ 2 H+ + NADH + 4-Hydroxybenzoate | cytosol | 1.2.1.28 | NC_019729_1_3263747_3262245 | -
4-Hydroxybenzaldehyde:NADP+ oxidoreductase | H2O + NADP + p-Hydroxybenzaldehyde ⇌ 2 H+ + NADPH + 4-Hydroxybenzoate | cytosol | 1.2.1.7 | NC_019729_1_6496463_6495195 | -
Benzaldehyde:NAD+ oxidoreductase | H2O + NAD + Benzaldehyde ⇌ 2 H+ + NADH + Benzoate | cytosol | 1.2.1.29 | NC_019729_1_3263756_3262269 | -
benzaldehyde:NADP+ oxidoreductase | H2O + NADP + Benzaldehyde ⇌ 2 H+ + NADPH + Benzoate | cytosol | 1.2.1.7 | NC_019729_1_6496463_6495195 | -
p-Methylbenzaldehyde:NADP+ oxidoreductase | H2O + NADP + p-Tolualdehyde ⇌ 2 H+ + NADPH + Toluate | cytosol | 1.2.1.7 | NC_019729_1_153372_151996 or NC_019729_1_6496463_6495195 | -
Benzaldehyde dehydrogenase | H2O + NAD + p-Tolualdehyde ⇌ 2 H+ + NADH + Toluate | cytosol | 1.2.1.7 | NC_019729_1_6496463_6495195 | -
rxn03934 | H2O + NADP + o-Tolualdehyde ⇌ 2 H+ + NADPH + o-Toluate | cytosol | 1.2.1.7 | NC_019729_1_153372_151996 or NC_019729_1_6496463_6495195 | -
rxn03935 | H2O + NADP + m-Tolualdehyde ⇌ 2 H+ + NADPH + m-toluate | cytosol | 1.2.1.7 | NC_019729_1_153372_151996 or NC_019729_1_6496463_6495195 | -
Benzaldehyde dehydrogenase | H2O + NAD + m-Tolualdehyde ⇌ 2 H+ + NADH + m-toluate | cytosol | 1.2.1.7 | NC_019729_1_6496463_6495195 | -
3-hydroxybenzaldehyde:NADP+ oxidoreductase | H2O + NADP + 3-Hydroxybenzaldehyde ⇌ 2 H+ + NADPH + 3-Hydroxybenzoate | cytosol | 1.2.1.7 | NC_019729_1_6496463_6495195 | -
3-hydroxybenzaldehyde:NAD+ oxidoreductase | H2O + NAD + 3-Hydroxybenzaldehyde ⇌ 2 H+ + NADH + 3-Hydroxybenzoate | cytosol | 1.2.1.28 | NC_019729_1_3263747_3262245 | -

Genes: NC_019729_1_3263747_3262245, NC_019729_1_6496463_6495195, NC_019729_1_3263756_3262269, NC_019729_1_153372_151996

Subsystem: mandelate degradation I